One subsystem of KBase model GCF_000012405.1, a genome-scale metabolic model of Thermobifida fusca YX: 37 reactions and 24 genes.
The model file names no subsystems; reactions are grouped by the subsystem or pathway that their identifiers have in BiGG, VMH, KEGG or MetaCyc, so a group may be only a fragment of its pathway.

- 4 H+ + UroporphyrinogenI <=> 4 CO2 + CoproporphyrinogenI in the cytosol. Uroporphyrinogen I carboxy-lyase (EC 4.1.1.37), encoded by hemE [TFU_RS09360].
- S-Adenosyl-L-methionine + Precorrin 2 <=> S-Adenosyl-homocysteine + H+ + Precorrin 3A in the cytosol. S-Adenosyl-L-methionine:precorrin-4 C20-methyltransferase (EC 2.1.1.130), encoded by TFU_RS01565.
- H2O + S-Adenosyl-L-methionine + Precorrin 5 <=> S-Adenosyl-homocysteine + Acetate + 2 H+ + Precorrin 6A in the cytosol. Precorrin 5 <=> Precorrin 6X (EC 2.1.1.152), encoded by cobF [TFU_RS01585].
- S-Adenosyl-L-methionine + Cobalt-precorrin 4 <=> S-Adenosyl-homocysteine + H+ + Cobalt-precorrin 5 in the cytosol. cobalt-precorrin-4 methyltransferase (EC 2.1.1.133), encoded by TFU_RS01560.
- S-Adenosyl-L-methionine + Precorrin 4 <=> S-Adenosyl-homocysteine + H+ + Precorrin 5 in the cytosol. S-adenosyl-L-methionine:precorrin-4 C11 methyltransferase (EC 2.1.1.133), encoded by TFU_RS01560.
- S-Adenosyl-L-methionine + Precorrin 3B <=> S-Adenosyl-homocysteine + 2 H+ + Precorrin 4 in the cytosol. S-Adenosyl-L-methionine:precorrin-3B C17-methyltransferase (EC 2.1.1.131), encoded by TFU_RS01565.
- S-Adenosyl-L-methionine + Cobalt-precorrin 3 <=> S-Adenosyl-homocysteine + Cobalt-precorrin 4 in the cytosol. precorrin-3B C17-methyltransferase (EC 2.1.1.131), encoded by TFU_RS01565.
- 2 5-Aminolevulinate => 2 H2O + H+ + Porphobilinogen in the cytosol. 5-aminolevulinate hydro-lyase (adding 5-aminolevulinate and cyclizing; porphobilinogen-forming) (EC 4.2.1.24), encoded by hemB [TFU_RS13585].
- H2O + 4 Porphobilinogen => 4 NH3 + Hydroxymethylbilane in the cytosol. porphobilinogen:(4-[2-carboxyethyl]-3-[carboxymethyl]pyrrol-2-yl)methyltransferase (hydrolysing) (EC 2.5.1.61, 4.3.1.8), encoded by hemC [TFU_RS13595].
- Hydroxymethylbilane <=> H2O + UroporphyrinogenIII in the cytosol. Hydroxymethylbilane hydro-lyase(cyclizing) (EC 4.2.1.75), encoded by TFU_RS13590.
- 4 H+ + UroporphyrinogenIII <=> 4 CO2 + CoproporphyrinogenIII in the cytosol. Uroporphyrinogen-III carboxy-lyase (EC 4.1.1.37), encoded by hemE [TFU_RS09360].
- O2 + 2 H+ + CoproporphyrinogenIII <=> 2 H2O + 2 CO2 + ProtoporphyrinogenIX in the cytosol. Coproporphyrinogen:oxygen oxidoreductase(decarboxylating) (EC 1.3.3.3), encoded by hemW [TFU_RS04155].
- 3 O2 + 2 ProtoporphyrinogenIX <=> 6 H2O + 2 Protoporphyrin in the cytosol. Protoporphyrinogen-IX:oxygen oxidoreductase (EC 1.3.3.4), encoded by hemG [TFU_RS09350].
- Protoporphyrin + Fe2+ <=> Heme + 2 H+ in the cytosol. protoheme ferro-lyase (protoporphyrin-forming) (EC 4.99.1.1), encoded by TFU_RS09570.
- H2O + Heme + Farnesyldiphosphate <=> PPi + H+ + hemeO in the cytosol. protoheme IX farnesyltransferase (EC 2.5.1.-), encoded by TFU_RS09850.
- H+ + L-Threonine phosphate => CO2 + (R)-1-Aminopropan-2-yl phosphate in the cytosol. L-threonine-O-3-phosphate carboxy-lyase (EC 4.1.1.81), encoded by cobC [TFU_RS11005].
- ATP + (R)-1-Aminopropan-2-yl phosphate + Adenosylcobyric acid <=> ADP + Phosphate + H+ + Adenosyl cobinamide phosphate in the cytosol. adenosylcobyric acid:(R)-1-aminopropan-2-yl phosphate ligase (EC 6.3.1.10), encoded by TFU_RS11015.
- ATP + Adenosyl cobinamide <=> ADP + H+ + Adenosyl cobinamide phosphate in the cytosol. Adenosyl cobinamide kinase (EC 2.7.1.156), encoded by TFU_RS04980.
- GTP + Adenosyl cobinamide phosphate <=> PPi + H+ + Adenosylcobinamide-GDP in the cytosol. Adenosyl cobinamide phosphate guanyltransferase (EC 2.7.7.62), encoded by TFU_RS04980.
- alpha-Ribazole + Adenosylcobinamide-GDP <=> H+ + GMP + Calomide in the cytosol. Adenosylcobalamin 5'-phosphate synthase (EC 2.7.8.26), encoded by TFU_RS04975.
- GTP + Adenosyl cobinamide <=> GDP + H+ + Adenosyl cobinamide phosphate in the cytosol. rxn04413 (EC 2.7.1.156), encoded by TFU_RS04980.
- 5-Aminolevulinate <=> L-Glutamate1-semialdehyde in the cytosol. (S)-4-Amino-5-oxopentanoate 4,5-aminomutase (EC 5.4.3.8), encoded by hemL [TFU_RS13565].
- NADPH + H+ + L-Glutamyl-tRNA-Glu <=> NADP + L-Glutamate1-semialdehyde + tRNA-Glu in the cytosol. L-glutamate-semialdehyde: NADP+ oxidoreductase(L-glutamyl-tRNA(Glu)-forming) (EC 1.2.1.70), encoded by TFU_RS13600.
- ATP + L-Glutamate + tRNA-Glu => PPi + AMP + H+ + L-Glutamyl-tRNA-Glu in the cytosol. L-Glutamate:tRNA(Glu) ligase (AMP-forming) (EC 6.1.1.17, 6.1.1.24), encoded by gltX [TFU_RS03110].
- 2 H+ + Cobalt-precorrin 8 <=> Cobyrinate in the cytosol. precorrin-8X methylmutase (EC 5.4.1.2, 5.4.99.60), encoded by TFU_RS01570.
- FMNH2 + 2 Cob(II)yrinate diamide <=> FMN + 3 H+ + 2 Cob(I)yrinate diamide in the cytosol. cob(II)yrinic acid-a,c-diamide:FMN oxidoreductase (EC 1.16.8.1), encoded by cobT [TFU_RS11000].
- ATP + H+ + Cob(I)yrinate diamide <=> Triphosphate + Adenosyl cobyrinate diamide in the cytosol. ATP:cob(I)yrinic acid-a,c-diamide Cobeta-adenosyltransferase (EC 2.5.1.17), encoded by cobO [TFU_RS01545].
- ATP + H+ + Cobinamide <=> Triphosphate + Adenosyl cobinamide in the cytosol. ATP:cobinamide Cobeta-adenosyltransferase (EC 2.5.1.17), encoded by cobO [TFU_RS01545].
- 1-Aminopropan-2-ol + Adenosylcobyric acid <=> H2O + Adenosyl cobinamide in the cytosol. adenosylcobinamide amidohydrolase (EC 3.5.1.90), encoded by TFU_RS09635.
- ATP + 1-Aminopropan-2-ol + Adenosylcobyric acid <=> ADP + Phosphate + H+ + Adenosyl cobinamide in the cytosol. adenosylcobyric acid:(R)-1-aminopropan-2-ol ligase (ADP-forming) (EC 6.3.1.10), encoded by TFU_RS11015.
- 4 H2O + 4 ATP + 4 L-Glutamine + Adenosyl cobyrinate diamide <=> 4 ADP + 4 Phosphate + 4 L-Glutamate + 4 H+ + Adenosylcobyric acid in the cytosol. adenosylcobyric acid synthase (glutamine-hydrolysing) (EC 6.3.5.10), encoded by TFU_RS01530.
- O2 + 4 H+ + 4 Fe2+ <=> 2 H2O + 4 fe3 in the cytosol. Fe(II):oxygen oxidoreductase (EC 1.16.3.1), encoded by TFU_RS03975.
- Nicotinate ribonucleotide + Dimethylbenzimidazole <=> H+ + Niacin + alpha-Ribazole 5'-phosphate in the cytosol. Nicotinate-nucleotide:dimethylbenzimidazole phospho-D-ribosyltransferase (EC 2.4.2.21), encoded by cobT [TFU_RS11000].
- H2O + alpha-Ribazole 5'-phosphate => Phosphate + alpha-Ribazole in the cytosol. alpha-ribazole 5-phosphate phosphatase (EC 3.1.3.73), no gene assigned.
- 3 H+ + Precorrin 8 <=> Hydrogenobyrinate in the cytosol. Precorrin 8X 11,12-methylmutase (EC 5.4.1.2, 5.4.99.61), encoded by TFU_RS01570.
- NAD + Precorrin 2 => NADH + 2 H+ + Sirohydrochlorin in the cytosol. S-Adenosyl-L-methionine:uroporphyrin-III C-methyltransferase (EC 1.3.1.76), no gene assigned.
- Sirohydrochlorin + Fe2+ => 2 H+ + Siroheme in the cytosol. S-Adenosyl-L-methionine:uroporphyrin-III C-methyltransferase (EC 4.99.1.4), no gene assigned.

Genes: cobF, hemE, TFU_RS01560, TFU_RS11015, TFU_RS01565, hemC, TFU_RS13590, cobO, gltX, hemB, cobC, TFU_RS04980, hemL, TFU_RS01530, TFU_RS01570, TFU_RS09850, cobT, hemW, TFU_RS04975, hemG, TFU_RS09635, TFU_RS03975, TFU_RS13600, TFU_RS09570

Subsystem: Porphyrin and chlorophyll metabolism